Cysteine and methionine metabolism in an organism or community that the file does not name
Subsystem of modelseedpy_model_04 (C-CoMP-STC/GEM-mit1002), a genome-scale metabolic model of an organism or community that the file does not name. It holds 17 reactions and 20 genes.
The model file names no subsystems; reactions are grouped by the subsystem or pathway that their identifiers have in BiGG, VMH, KEGG or MetaCyc, so a group may be only a fragment of its pathway.

reaction | equation | compartment | EC | gene rule | PMID
rxn00423_c0: acetyl-CoA:L-serine O-acetyltransferase | Acetyl-CoA + L-Serine → CoA + O-Acetyl-L-serine | cytosol | 2.3.1.30 | 148 or 2707 or 1023 | -
rxn00649_c0: O3-acetyl-L-serine:hydrogen-sulfide 2-amino-2-carboxyethyltransferase | H2S + O-Acetyl-L-serine → Acetate + L-Cysteine | cytosol | 2.5.1.47, 2.5.1.65 | 2152 | -
rxn00647_c0: L-Cysteine:2-oxoglutarate aminotransferase | 2-Oxoglutarate + L-Cysteine ⇌ L-Glutamate + Mercaptopyruvate | cytosol | 2.6.1.1, 2.6.1.3 | 2073 or 2183 | -
rxn01906_c0: 3-Sulfino-L-alanine:2-oxoglutarate aminotransferase | 2-Oxoglutarate + 3-Sulfinoalanine ⇌ L-Glutamate + 3-Sulfinopyruvate | cytosol | 2.6.1.1 | - | -
rxn15395_c0: O-Succinyl-L-homoserine succinate-lyase (adding cysteine) | L-Cysteine + O-Succinyl-L-homoserine ⇌ Succinate + H+ + (2R)-2-azaniumyl-4-{[(2R)-2-azaniumyl-2-carboxylatoethyl]sulfanyl}butanoate | cytosol | 2.5.1.48, 4.2.99.9 | 2180 or 3053 | -
rxn01021_c0: Methylthioadenosine methylthioribohydrolase | H2O + 5-Methylthioadenosine ⇌ Adenine + 5-Methylthio-D-ribose | cytosol | 3.2.2.16, 3.2.2.9 | (3767 or 3037) and (3767 or 3037) | -
rxn00143_c0: S-Adenosyl-L-homocysteine homocysteinylribohydrolase | H2O + S-Adenosyl-homocysteine ⇌ Adenine + S-Ribosylhomocysteine | cytosol | 3.2.2.9 | 3767 or 3037 | -
rxn01303_c0: Acetyl-CoA:L-homoserine O-acetyltransferase | Acetyl-CoA + L-Homoserine → CoA + O-Acetyl-L-homoserine | cytosol | 2.3.1.31 | 1397 | -
rxn06078_c0: O-acetyl-L-homoserine acetate-lyase (L-homocysteine forming) | H2S2O3 + O-Acetyl-L-homoserine + trdrd → Acetate + H+ + Sulfite + Homocysteine + trdox | cytosol | - | 2180 or 3053 | -
rxn03052_c0: 5-Methyltetrahydropteroyltri-L-glutamate:L-homocysteine S-methyltransferase | Homocysteine + 5-Methyltetrahydropteroyltri-L-glutamate ⇌ L-Methionine + Tetrahydropteroyltri-L-glutamate | cytosol | 2.1.1.14 | 2265 | -
rxn00126_c0: ATP:L-methionine S-adenosyltransferase | H2O + ATP + L-Methionine → Phosphate + PPi + S-Adenosyl-L-methionine + H+ | cytosol | 2.5.1.6 | 838 | -
rxn06077_c0: L-methionine:oxidized-thioredoxin S-oxidoreductase | H2O + L-Methionine + trdox ⇌ L-Methionine S-oxide + trdrd | cytosol | 1.8.4.13, 1.8.4.14 | 3315 or 2968 or 1942 | -
rxn00693_c0: 5-Methyltetrahydrofolate:L-homocysteine S-methyltransferase | Homocysteine + 5-Methyltetrahydrofolate ⇌ L-Methionine + Tetrahydrofolate | cytosol | 2.1.1.13 | 1085 or 1086 | -
rxn00141_c0: S-Adenosyl-L-homocysteine hydrolase | H2O + S-Adenosyl-homocysteine ⇌ Homocysteine + Adenosine | cytosol | 3.3.1.1 | 3168 | -
rxn00952_c0: O-acetyl-L-homoserine:hydrogen sulfide S-(3-amino-3-carboxypropyl)transferase | H2S + O-Acetyl-L-homoserine → Acetate + Homocysteine | cytosol | 2.5.1.49, 4.2.99.10 | 2180 or 3053 | -
rxn01304_c0: Succinyl-CoA:L-homoserine O-succinyltransferase | Succinyl-CoA + L-Homoserine → CoA + O-Succinyl-L-homoserine | cytosol | 2.3.1.46 | 1084 | -
rxn05957_c0: O4-succinyl-L-homoserine:hydrogen sulfide S-(3-amino-3-carboxypropyl)transferase | H2S + O-Succinyl-L-homoserine → Succinate + Homocysteine | cytosol | 2.5.1.-, 2.5.1.48 | 2180 or 3053 | -

Genes: 148, 2707, 1023, 3767, 3037, 2152, 2180, 3053, 2265, 838, 2073, 2183, 3315, 2968, 1942, 1397, 1085, 1086, 3168, 1084